# Cardiolipin Biosynthesis CL(i-12:0/i-14:0/a-25:0/i-18:0) (SMP0051811, PW052719)

Organism: Homo sapiens
Category: Disease

## Summary
Cardiolipin (CL) is an important component of the inner mitochondrial membrane where it constitutes about 20% of the total lipid composition. It is essential for the optimal function of numerous enzymes that are involved in mitochondrial energy metabolism. (Wikipedia) Cardiolipin biosynthesis occurs mainly in the mitochondria, but there also exists an alternative synthesis route for CDP-diacylglycerol that takes place in the endoplasmic reticulum. This second route may supplement this pathway. All membrane-localized enzymes are coloured dark green in the image. First, dihydroxyacetone phosphate (or glycerone phosphate) from glycolysis is used by the cytosolic enzyme glycerol-3-phosphate dehydrogenase [NAD(+)] to synthesize sn-glycerol 3-phosphate. Second, the mitochondrial outer membrane enzyme glycerol-3-phosphate acyltransferase esterifies an acyl-group to the sn-1 position of sn-glycerol 3-phosphate to form 1-acyl-sn-glycerol 3-phosphate (lysophosphatidic acid or LPA). Third, the enzyme 1-acyl-sn-glycerol-3-phosphate acyltransferase converts LPA into phosphatidic acid (PA or 1,2-diacyl-sn-glycerol 3-phosphate) by esterifying an acyl-group to the sn-2 position of the glycerol backbone. PA is then transferred to the inner mitochondrial membrane to continue cardiolipin synthesis. Fourth, magnesium-dependent phosphatidate cytidylyltransferase catalyzes the conversion of PA into CDP-diacylglycerol. Fifth, CDP-diacylglycerol--glycerol-3-phosphate 3-phosphatidyltransferase synthesizes phosphatidylglycerophosphate (PGP). Sixth, phosphatidylglycerophosphatase and protein-tyrosine phosphatase dephosphorylates PGP to form phosphatidylglycerol (PG). Last, cardiolipin synthase catalyzes the synthesis of cardiolipin by transferring a phosphatidyl group from a second CDP-diacylglycerol to PG. It requires a divalent metal cation cofactor. Newly synthesized cardiolipins undergo remodeling, a process carried out by the enzyme tafazzin. A mutated tafazzin gene disrupts this post-synthetic remodeling and causes Barth syndrome (BTHS), an X-linked human disease (PMID: 16973164). BTHS patients seem to lack acyl specificity and consequently, many potential cardiolipin species can exist (PMID: 16226238).

## Proteins
Phosphatidate cytidylyltransferase 2 (CDS2, O95674); Cardiolipin synthase (CRLS1, Q9UJA2); CDP-diacylglycerol--glycerol-3-phosphate 3-phosphatidyltransferase, mitochondrial (PGS1, Q32NB8); Glycerol-3-phosphate acyltransferase 1, mitochondrial (GPAM, Q9HCL2); Glycerol-3-phosphate dehydrogenase [NAD(+)], cytoplasmic (GPD1, P21695); Phosphatidylglycerophosphatase and protein-tyrosine phosphatase 1 (PTPMT1, Q8WUK0); 1-acyl-sn-glycerol-3-phosphate acyltransferase epsilon (AGPAT5, Q9NUQ2)

## Metabolites
CDP-DG(a-25:0/i-18:0); CDP-DG(i-12:0/i-14:0); CL(i-12:0/i-14:0/a-25:0/i-18:0); Coenzyme A; Cytidine monophosphate; Cytidine triphosphate; Dihydroxyacetone phosphate; Glycerol 3-phosphate; Hydrogen Ion; Isododecanoyl-CoA; Isotetradecanoyl-CoA; LPA(i-12:0/0:0); NAD; NADH; PA(i-12:0/i-14:0); PG(i-12:0/i-14:0); PGP(i-12:0/i-14:0); Phosphate; Pyrophosphate; Water

## Reactions
1. NADH + Dihydroxyacetone phosphate + Hydrogen Ion => NAD + Glycerol 3-phosphate; catalysed by Glycerol-3-phosphate dehydrogenase [NAD(+)], cytoplasmic (GPD1)
2. Isododecanoyl-CoA + Glycerol 3-phosphate => Coenzyme A + LPA(i-12:0/0:0); catalysed by Glycerol-3-phosphate acyltransferase 1, mitochondrial (GPAM)
3. LPA(i-12:0/0:0) + Isotetradecanoyl-CoA => Coenzyme A + PA(i-12:0/i-14:0); catalysed by 1-acyl-sn-glycerol-3-phosphate acyltransferase epsilon (AGPAT5)
4. PA(i-12:0/i-14:0) + Cytidine triphosphate => Pyrophosphate + CDP-DG(i-12:0/i-14:0); catalysed by Phosphatidate cytidylyltransferase 2 (CDS2); EC 2.7.7.41
5. Glycerol 3-phosphate + CDP-DG(i-12:0/i-14:0) => Cytidine monophosphate + PGP(i-12:0/i-14:0); catalysed by CDP-diacylglycerol--glycerol-3-phosphate 3-phosphatidyltransferase, mitochondrial (PGS1); EC 2.7.8.5
6. PGP(i-12:0/i-14:0) + Water => PG(i-12:0/i-14:0) + Phosphate; catalysed by Phosphatidylglycerophosphatase and protein-tyrosine phosphatase 1 (PTPMT1)
7. PG(i-12:0/i-14:0) + CDP-DG(a-25:0/i-18:0) => Cytidine monophosphate + CL(i-12:0/i-14:0/a-25:0/i-18:0); catalysed by Cardiolipin synthase (CRLS1)

## Linked pathways
Glycolysis via Dihydroxyacetone phosphate

## References
PMID 16678169, PMID 21173190, PMID 22409430, PMID 18238778, PMID 16460752, PMID 24549054, PMID 7772607, PMID 14702039, PMID 17974005